AGORA2 Escherichia coli FRIK1996: Ubiquinone and other terpenoid-quinone biosynthesis
Organism: Escherichia coli FRIK1996
28 reactions and 18 genes.

1. oxidoreductase, EC 1.14.13.-
   2-Octaprenyl-3-methyl-6-methoxy-1,4-benzoquinone + NADPH + O2 -> H2O + NADP+ + 2-Octaprenyl-3-methyl-5-hydroxy-6-methoxy-1,4-benzoquinone  (cytosol)
   Genes: 1005475.3.955_16.peg

2. 3-demethylubiquinone-9 3-o-methyltransferase, EC 2.1.1.64
   S-Adenosyl-L-methionine + 2-Octaprenyl-3-methyl-5-hydroxy-6-methoxy-1,4-benzoquinone <-> S-Adenosyl-L-homocysteine + Ubiquinone-8  (cytosol)
   Genes: 1005475.3.3068_11.peg or 1005475.3.3068_11.peg

3. S-adenosylmethione,2-demthylmenaquinone methyltransferase (menaquinone 7)
   S-Adenosyl-L-homocysteine + Menaquinol 7 + NADP+ -> 2-Demethylmenaquinone 7 + S-Adenosyl-L-methionine + NADPH  (cytosol)

4. 1,4-dihydroxy-2-naphthoate polyprenyltransferase, EC 2.5.1.74
   2-Demethylmenaquinone 7 + CO2 + NADH + Diphosphate -> 1,4-Dihydroxy-2-naphthoate + all-trans-Heptaprenyl diphosphate + NAD+  (cytosol)

5. 1,4-dihydroxy-2-naphthoate octaprenyltransferase (EC 2.5.1.74)
   1,4-Dihydroxy-2-naphthoate + Phytyl diphosphate <-> CO2 + Demethylphylloquinone + H+ + Diphosphate  (cytosol)
   Genes: WP_001308187.1

6. 1,4-dihydroxy-2-naphthoate octaprenyltransferase
   1,4-Dihydroxy-2-naphthoate + all-trans-Octaprenyl diphosphate -> 2-Demethylmenaquinone 8 + CO2 + H+ + Diphosphate  (cytosol)
   Genes: 1005475.3.4874.peg

7. S-adenosylmethione:2-demthylmenaquinone methyltransferase (menaquinone 8)
   2-Demethylmenaquinone 8 + S-Adenosyl-L-methionine <-> S-Adenosyl-L-homocysteine + H+ + Menaquinone 8  (cytosol)
   Genes: 1005475.3.4769.peg

8. 1,4-dihydroxy-2-naphthoate octaprenyltransferase, EC 2.5.1.74
   1,4-Dihydroxy-2-naphthoate + H+ + all-trans-Octaprenyl diphosphate -> 2-Demethylmenaquinol 8 + CO2 + Diphosphate  (cytosol)
   Genes: WP_001308187.1

9. S-adenosylmethione:2-demthylmenaquinole methyltransferase (menaquinone 8), EC 2.1.1.163
   2-Demethylmenaquinol 8 + S-Adenosyl-L-methionine -> S-Adenosyl-L-homocysteine + H+ + Menaquinol 8  (cytosol)

10. 3-Dimethylubiquinonol 3-methyltransferase, EC 2.1.1.64
   2-Octaprenyl-3-methyl-5-hydroxy-6-methoxy-1,4-benzoquinol + S-Adenosyl-L-methionine -> S-Adenosyl-L-homocysteine + H+ + Ubiquinol-8  (cytosol)

11. 2-octaprenyl-6-hydroxyphenol methylase, EC 2.1.1.222, 2.1.1.64
   2-Octaprenyl-6-hydroxyphenol + S-Adenosyl-L-methionine -> 2-Octaprenyl-6-methoxyphenol + S-Adenosyl-L-homocysteine + H+  (cytosol)
   Genes: 1005475.3.3068_11.peg or 1005475.3.3068_11.peg

12. 2-octaprenyl-6-methoxyphenol hydroxylase, EC 1.14.13.-
   2-Octaprenyl-6-methoxyphenol + O2 -> 2-Octaprenyl-6-methoxy-1,4-benzoquinone + H2O  (cytosol)
   Genes: 1005475.3.3763.peg

13. 2-octaprenyl-6-methoxyphenol hydroxylase (anaerobic), EC 1.14.13.-
   2-Octaprenyl-6-methoxyphenol + 2 ATP + 3 H2O + NAD+ -> 2-Octaprenyl-6-methoxy-1,4-benzoquinol + 2 ADP + 3 H+ + NADH + 2 phosphate  (cytosol)

14. 2-Octaprenyl-6-methoxy-benzoquinol methylase, EC 2.1.1.201
   2-Octaprenyl-6-methoxy-1,4-benzoquinol + S-Adenosyl-L-methionine -> 2-Octaprenyl-3-methyl-6-methoxy- 1,4-benzoquinol + S-Adenosyl-L-homocysteine + H+  (cytosol)

15. 2-Octaprenyl-3-methyl-6-methoxy-1,4-benzoquinol hydroxylase (anaerobic), EC 1.14.13.-
   2-Octaprenyl-3-methyl-6-methoxy- 1,4-benzoquinol + 2 ATP + 3 H2O + NAD+ -> 2-Octaprenyl-3-methyl-5-hydroxy-6-methoxy-1,4-benzoquinol + 2 ADP + 3 H+ + NADH + 2 phosphate  (cytosol)

16. Chorismate pyruvate lyase, EC 4.1.3.40
   chorismate -> 4-hydroxybenzoate + Pyruvate  (cytosol)
   Genes: 1005475.3.4985_1.peg

17. Hydroxybenzoate octaprenyltransferase, EC 2.5.1.39
   4-hydroxybenzoate + all-trans-Octaprenyl diphosphate -> 3-Octaprenyl-4-hydroxybenzoate + Diphosphate  (cytosol)
   Genes: 1005475.3.4986_4.peg

18. Octaprenyl-hydroxybenzoate decarboxylase, EC 4.1.1.-
   3-Octaprenyl-4-hydroxybenzoate + H+ -> 2-Octaprenylphenol + CO2  (cytosol)
   Genes: 1005475.3.4777_6.peg

19. 2-Octaprenylphenol hydroxylase (anaerobic)
   2-Octaprenylphenol + 2 ATP + 3 H2O + NAD+ -> 2-Octaprenyl-6-hydroxyphenol + 2 ADP + 3 H+ + NADH + 2 phosphate  (cytosol)

20. 2 succinyl 6 hydroxy 2 4 cyclohexadiene 1 carboxylate synthase, EC 4.2.99.20, 2.2.1.9
   2-Oxoglutarate + H+ + Isochorismate <-> 2-Succinyl-6-hydroxy-2,4-cyclohexadiene-1-carboxylate + CO2 + Pyruvate  (cytosol)

21. O-succinylbenzoate-CoA synthase, EC 4.2.1.-
   2-Succinyl-6-hydroxy-2,4-cyclohexadiene-1-carboxylate -> H2O + o-Succinylbenzoate  (cytosol)
   Genes: 1005475.3.3102.peg

22. o-succinylbenzoate-CoA ligase, EC 6.2.1.26
   ATP + CoA + o-Succinylbenzoate -> AMP + Diphosphate + O-Succinylbenzoyl-CoA  (cytosol)
   Genes: 1005475.3.3101.peg

23. 1,4-dihydroxy-2-naphthoyl-CoA synthase
   H+ + O-Succinylbenzoyl-CoA -> 1,4-Dihydroxy-2-naphthoyl-CoA + H2O  (cytosol)
   Genes: ECFRIK1996_RS10375

24. 1,4-dihydroxy-2-naphthoyl-CoA hydrolase
   1,4-Dihydroxy-2-naphthoyl-CoA + H2O -> CoA + 1,4-Dihydroxy-2-naphthoate + H+  (cytosol)
   Genes: 1005475.3.2322.peg

25. naphthoate synthase, EC 4.1.3.36
   O-Succinylbenzoyl-CoA -> CoA + 1,4-Dihydroxy-2-naphthoate  (cytosol)
   Genes: 1005475.3.3103.peg

26. isochorismate synthase, EC 5.4.99.6
   chorismate <-> Isochorismate  (cytosol)
   Genes: 1005475.3.883.peg or 1005475.3.3106.peg

27. 2-succinyl-5-enolpyruvyl-6-hydroxy-3-cyclohexene-1-carboxylic-acid synthase, EC 2.2.1.9
   2-Oxoglutarate + H+ + Isochorismate -> 2-Succinyl-5-enolpyruvyl-6-hydroxy-3-cyclohexene-1-carboxylate + CO2  (cytosol)
   Genes: 1005475.3.3105.peg

28. 2-succinyl-6-hydroxy-2,4-cyclohexadiene-1-carboxylate synthase, EC 4.2.99.20
   2-Succinyl-5-enolpyruvyl-6-hydroxy-3-cyclohexene-1-carboxylate -> 2-Succinyl-6-hydroxy-2,4-cyclohexadiene-1-carboxylate + Pyruvate  (cytosol)
   Genes: 1005475.3.3104.peg

Genes: 1005475.3.955_16.peg, 1005475.3.3763.peg, 1005475.3.4769.peg, 1005475.3.4985_1.peg, WP_001308187.1, 1005475.3.4874.peg, ECFRIK1996_RS10375, 1005475.3.3068_11.peg, 1005475.3.4986_4.peg, 1005475.3.883.peg, 1005475.3.3106.peg, 1005475.3.2322.peg, 1005475.3.3103.peg, 1005475.3.4777_6.peg, 1005475.3.3105.peg, 1005475.3.3104.peg, 1005475.3.3101.peg, 1005475.3.3102.peg